Cardiolipin Biosynthesis CL(a-13:0/i-13:0/a-21:0/a-15:0)[rac] (PW387029)

Organism: Homo sapiens
Category: Metabolic

Description
Cardiolipin (CL) is an important component of the inner mitochondrial membrane where it constitutes about 20% of the total lipid composition. It is essential for the optimal function of numerous enzymes that are involved in mitochondrial energy metabolism (Wikipedia). Cardiolipin biosynthesis occurs mainly in the mitochondria, but there also exists an alternative synthesis route for CDP-diacylglycerol that takes place in the endoplasmic reticulum. This second route may supplement this pathway. All membrane-localized enzymes are coloured dark green in the image. First, dihydroxyacetone phosphate (or glycerone phosphate) from glycolysis is used by the cytosolic enzyme glycerol-3-phosphate dehydrogenase [NAD(+)] to synthesize sn-glycerol 3-phosphate. Second, the mitochondrial outer membrane enzyme glycerol-3-phosphate acyltransferase esterifies an acyl-group to the sn-1 position of sn-glycerol 3-phosphate to form 1-acyl-sn-glycerol 3-phosphate (lysophosphatidic acid or LPA). Third, the enzyme 1-acyl-sn-glycerol-3-phosphate acyltransferase converts LPA into phosphatidic acid (PA or 1,2-diacyl-sn-glycerol 3-phosphate) by esterifying an acyl-group to the sn-2 position of the glycerol backbone. PA is then transferred to the inner mitochondrial membrane to continue cardiolipin synthesis. Fourth, magnesium-dependent phosphatidate cytidylyltransferase catalyzes the conversion of PA into CDP-diacylglycerol. Fifth, CDP-diacylglycerol--glycerol-3-phosphate 3-phosphatidyltransferase synthesizes phosphatidylglycerophosphate (PGP). Sixth, phosphatidylglycerophosphatase and protein-tyrosine phosphatase dephosphorylates PGP to form phosphatidylglycerol (PG). Last, cardiolipin synthase catalyzes the synthesis of cardiolipin by transferring a phosphatidyl group from a second CDP-diacylglycerol to PG. It requires a divalent metal cation cofactor.

Reactions among these elements
1. Dihydroxyacetone phosphate + NADH => Glycerol 3-phosphate + NAD; catalyst: Glycerol-3-phosphate dehydrogenase [NAD(+)], cytoplasmic (GPD1)
2. Anteisotridecanoyl-CoA + Glycerol 3-phosphate => Coenzyme A + LysoPA(a-13:0/0:0); catalyst: Glycerol-3-phosphate acyltransferase (GPAM)
3. LysoPA(a-13:0/0:0) + Isotridecanoyl-CoA => PA(a-13:0/i-13:0) + Coenzyme A; catalyst: 1-Acyl-sn-glycerol-3-phosphate acyltransferase epsilon (AGPAT5)
4. Cytidine triphosphate + PA(a-13:0/i-13:0) => Pyrophosphate + CDP-DG(a-13:0/i-13:0); catalyst: Phosphatidate cytidylyltransferase 2 (CDS2)
5. CDP-DG(a-13:0/i-13:0) + Glycerol 3-phosphate => PGP(a-13:0/i-13:0) + Cytidine monophosphate; catalyst: CDP-diacylglycerol--glycerol-3-phosphate 3-phosphatidyltransferase, mitochondrial (PGS1)

Proteins
Glycerol-3-phosphate dehydrogenase [NAD(+)], cytoplasmic (GPD1, P21695); 1-Acyl-sn-glycerol-3-phosphate acyltransferase epsilon (AGPAT5, Q9NUQ2); Phosphatidate cytidylyltransferase 2 (CDS2, O95674); CDP-diacylglycerol--glycerol-3-phosphate 3-phosphatidyltransferase, mitochondrial (PGS1, Q32NB8); Phosphatidylglycerophosphatase and protein-tyrosine phosphatase 1 (PTPMT1, Q8WUK0); Cardiolipin synthase (CRLS1, Q9UJA2); Glycerol-3-phosphate acyltransferase

Genes in the diagram
GPAM

Metabolites
Anteisotridecanoyl-CoA; CDP-DG(a-13:0/i-13:0); CDP-DG(a-21:0/a-15:0); Coenzyme A; Cytidine monophosphate; Cytidine triphosphate; Dihydroxyacetone phosphate; Glycerol 3-phosphate; Hydrogen Ion; Isotridecanoyl-CoA; LysoPA(a-13:0/0:0); NAD; NADH; PA(a-13:0/i-13:0); PG(16:0/16:0); PGP(a-13:0/i-13:0); Phosphate; Pyrophosphate; Water

References
PMID 16678169, PMID 21173190, PMID 22409430, PMID 16460752